reduced_model_WT_P2_Bio143 (LewisLabUCSD/iCHO3K): UREA CYCLE
Organism: an organism or community that the file does not name
31 reactions and 32 genes.

1. glutamate 5-kinase (m) (GLU5Km), EC 2.7.2.11
   l-glutamate(1-) + atp c10h12n5o13p3 -> adp c10h12n5o10p2 + l-glutamate 5-phosphate  (mitochondrion)
   Genes: Aldh18a1

2. glutamate-5-semialdehyde dehydrogenase (m) (G5SDym), EC 1.2.1.41
   proton + nicotinamide adenine dinucleotide phosphate - reduced + l-glutamate 5-phosphate -> nicotinamide adenine dinucleotide phosphate + phosphate + l-glutamate 5-semialdehyde  (mitochondrion)
   Genes: Aldh18a1

3. glycine amidinotransferase (c) (GLYAMDTRc), EC 2.1.4.1
   l-argininium(1+) + glycine <-> ornithine + guanidinoacetate  (cytosol)
   Genes: Gatm

4. guanidinoacetate N-methyltransferase (c) (GACMTRc), EC 2.1.1.2
   s-adenosyl-l-methionine + guanidinoacetate <-> proton + s-adenosyl-l-homocysteine + creatine cytosol  (cytosol)
   Genes: Gamt

5. ATP Creatine kinase (c) (CKc), EC 2.7.3.2
   atp c10h12n5o13p3 + creatine cytosol <-> proton + adp c10h12n5o10p2 + phosphocreatine  (cytosol)
   Genes: Ckb or Ckm or LOC118237687

6. Creatine transport to/from mitochondria via diffusion (CREATtmdiffir)
   creatine cytosol [cytosol] -> creatine cytosol [mitochondrion]

7. ATP Creatine kinase (CK), EC 2.7.3.2
   atp c10h12n5o13p3 + creatine cytosol <-> proton + adp c10h12n5o10p2 + phosphocreatine  (mitochondrion)
   Genes: Ckmt2 or Ckmt1b

8. Phosphocreatine transport to/from mitochondria via diffusion (PCREATtmdiffir)
   phosphocreatine [mitochondrion] -> phosphocreatine [cytosol]

9. Ornithine Decarboxylase (ORNDC), EC 4.1.1.17
   proton + ornithine -> co2 + putrescine  (cytosol)
   Genes: Odc1

10. GapFill-R01920 (SPMS), EC 2.5.1.16
   s-adenosylmethioninamine + putrescine <-> proton + 5-methylthioadenosine + spermidine  (cytosol)
   Genes: Srm

11. RE0828 (RE0828C)
   h2o + o2 + spermidine -> ammonium + hydrogen peroxide + spermidine monoaldehyde 1  (cytosol)
   Genes: Aoc3

12. RE3367 (RE3367C)
   h2o + o2 + spermidine monoaldehyde 1 -> ammonium + hydrogen peroxide + spermidine dialdehyde  (cytosol)
   Genes: LOC100771382 or LOC100763954 or Aoc3

13. RE1897 (RE1897C), EC 2.5.1.46
   nicotinamide adenine dinucleotide + spermidine <-> proton + nicotinamide adenine dinucleotide - reduced + dehydrospermidine  (cytosol)
   Genes: Dhps

14. dehydrospermidine:N-4-aminobutylidenetransferase (RE1898C)
   dehydrospermidine <-> 1 3 diaminopropane c3h12n2 + 1-pyrrolinium  (cytosol)
   Genes: Dhps

15. 4-Aminobutanal dehydratase (RE0691C), EC 2.6.1.82
   4-aminobutanal <-> h2o + 1-pyrrolinium  (cytosol)

16. spermine synthase (SPRMS), EC 2.5.1.16, 2.5.1.22
   s-adenosylmethioninamine + spermidine -> proton + 5-methylthioadenosine + spermine c10h30n4  (cytosol)
   Genes: Sms or LOC100769680 or LOC100765797 or LOC100769528

17. HCO3 equilibration reaction (HCO3E), EC 4.2.1.1
   h2o + co2 <-> proton + bicarbonate  (cytosol)
   Genes: Ca2 or Ca3 or Ca1 or Ca13 or Ca4 or Ca7 or Ca12 or Ca14

18. HCO3 equilibration reaction, mitochondrial (HCO3Em), EC 4.2.1.1
   h2o + co2 <-> proton + bicarbonate  (mitochondrion)
   Genes: Ca5a or Ca5b

19. pyrroline-5-carboxylate reductase (P5CRx), EC 1.5.1.2, 1.5.99.8
   2 proton + nicotinamide adenine dinucleotide - reduced + 1-pyrroline-5-carboxylate -> nicotinamide adenine dinucleotide + l-proline  (cytosol)
   Genes: Pycr2 or Pycr3

20. RE0688 (RE0688E)
   o2 + h2o + spermine c10h30n4 -> spermine monoaldehyde + hydrogen peroxide + ammonium  (extracellular space)
   Genes: LOC100771382 or LOC100763954 or Aoc3

21. RE0827 (RE0827E)
   o2 + h2o + spermine monoaldehyde -> hydrogen peroxide + ammonium + spermine dialdehyde  (extracellular space)
   Genes: LOC100771382 or LOC100763954 or Aoc3

22. RE0688 (RE0688X)
   h2o + o2 + spermine(4+) -> hydrogen peroxide + ammonium + spermine monoaldehyde  (peroxisome)
   Genes: LOC100763954

23. RE0827 (RE0827X)
   h2o + o2 + spermine monoaldehyde -> hydrogen peroxide + ammonium + spermine dialdehyde  (peroxisome)
   Genes: LOC100763954

24. RE0689 (RE0689E)
   o2 + h2o + spermidine -> hydrogen peroxide + ammonium + spermidine monoaldehyde 2  (extracellular space)
   Genes: LOC100771382 or LOC100763954 or Aoc3

25. RE0690 (RE0690E)
   o2 + h2o + spermidine monoaldehyde 2 -> hydrogen peroxide + ammonium + spermidine dialdehyde  (extracellular space)
   Genes: LOC100771382 or LOC100763954 or Aoc3

26. RE0828 (RE0828E)
   o2 + h2o + spermidine -> hydrogen peroxide + ammonium + spermidine monoaldehyde 1  (extracellular space)
   Genes: LOC100771382 or LOC100763954 or Aoc3

27. RE3367 (RE3367E)
   o2 + h2o + spermidine monoaldehyde 1 -> hydrogen peroxide + ammonium + spermidine dialdehyde  (extracellular space)
   Genes: LOC100771382 or LOC100763954

28. Sarcosine dehydrogenase (m) (SARDHm)
   flavin adenine dinucleotide oxidized + sarcosine c3h7no2 + 5,6,7,8-tetrahydrofolate -> glycine + flavin adenine dinucleotide reduced + 5,10-methylenetetrahydrofolate  (mitochondrion)
   Genes: Sardh

29. glutamine-pyruvate aminotransferase (r0156), EC 2.6.1.15
   l-glutamine + pyruvate -> l-alanine + 2-oxoglutaramate  (cytosol)

30. glutamine-pyruvate aminotransferase (mitochondrial) (r0157), EC 2.6.1.15
   pyruvate + l-glutamine -> l-alanine + 2-oxoglutaramate  (mitochondrion)

31. 2-Oxoglutaramate amidohydrolase (mitochondrial) (r0086), EC 3.5.1.111, 3.5.1.3
   h2o + 2-oxoglutaramate -> ammonium + 2-oxoglutarate  (mitochondrion)
   Genes: Nit2